One subsystem of Path2Models BMID000000142177, a genome-scale metabolic model of Listeria monocytogenes SLCC2378: 28 reactions and 38 genes.
The model assigns no subsystems; reactions are grouped by the KEGG pathway of their KEGG reaction, so a group may be only a fragment of its pathway. Arrows are two-way because the pipeline did not curate directions.

1. UTP:alpha-D-glucose-1-phosphate uridylyltransferase, EC 2.7.7.9
   H(+) + diphosphate(3-) + UDP-D-glucose(2-) ⇌ H(+) + UTP (3-) + alpha-D-glucose 1-phosphate(2-)  (intracellular)
   Genes: LMOSLCC2378_1096
   KEGG R00289

2. alpha-D-Glucose 1-phosphate 1,6-phosphomutase, EC 5.4.2.10, 5.4.2.2, 5.4.2.5, 5.4.2.6, 5.4.2.8
   alpha-D-glucose 6-phosphate(2-) ⇌ alpha-D-glucose 1-phosphate(2-)  (intracellular)
   Genes: LMOSLCC2378_2478
   KEGG R00959

3. UTP:N-acetyl-alpha-D-glucosamine-1-phosphate uridylyltransferase, EC 2.7.7.23
   H(+) + diphosphate(3-) + UDP-N-acetyl-alpha-D-glucosamine(2-) ⇌ H(+) + UTP (3-) + N-acetyl-alpha-D-glucosamine 1-phosphate(2-)  (intracellular)
   Genes: LMOSLCC2378_0211
   KEGG R00416

4. Acetyl-CoA:D-glucosamine-1-phosphate N-acetyltransferase, EC 2.3.1.157
   H(+) + CoA + N-acetyl-alpha-D-glucosamine 1-phosphate(2-) ⇌ acetyl-CoA(4-) + alpha-D-glucosamine 1-phosphate(1-)  (intracellular)
   Genes: LMOSLCC2378_0211
   KEGG R05332

5. acetyl-CoA:D-glucosamine-6-phosphate N-acetyltransferase, EC 2.3.1.4
   H(+) + CoA + N-acetyl-D-glucosamine 6-phosphate ⇌ acetyl-CoA(4-) + 2-ammonio-2-deoxy-D-glucopyranose 6-phosphate(1-)  (intracellular)
   Genes: LMOSLCC2378_0972 or LMOSLCC2378_2136
   KEGG R02058

6. L-glutamine:D-fructose-6-phosphate isomerase (deaminating), EC 2.6.1.16
   L-glutamine zwitterion + beta-D-fructofuranose 6-phosphate(2-) ⇌ 2-ammonio-2-deoxy-D-glucopyranose 6-phosphate(1-) + L-glutamate  (intracellular)
   Genes: LMOSLCC2378_0758 or LMOSLCC2378_0974 or LMOSLCC2378_2362 or LMOSLCC2378_2754
   KEGG R00768

7. D-glucosamine-6-phosphate aminohydrolase (ketol isomerizing), EC 3.5.99.6
   H2O + 2-ammonio-2-deoxy-D-glucopyranose 6-phosphate(1-) ⇌ NH4(+) + beta-D-fructofuranose 6-phosphate(2-)  (intracellular)
   Genes: LMOSLCC2378_0974 or LMOSLCC2378_2362 or LMOSLCC2378_2754 or LMOSLCC2378_0758
   KEGG R00765

8. alpha-D-Glucose 6-phosphate ketol-isomerase, EC 5.3.1.9
   beta-D-fructofuranose 6-phosphate(2-) ⇌ alpha-D-glucose 6-phosphate(2-)  (intracellular)
   Genes: LMOSLCC2378_2371
   KEGG R02740

9. Protein-N(pai)-phosphohistidine:sugar N(pai)-phosphotransferase, EC 2.7.1.69
   2 H(+) + alpha-D-glucose 6-phosphate(2-) + Protein histidine ⇌ D-glucopyranose + Protein N(pi)-phospho-L-histidine  (intracellular)
   Genes: LMOSLCC2378_1035
   KEGG R02738

10. Protein-N(pai)-phosphohistidine:sugar N(pai)-phosphotransferase, EC 2.7.1.69
   2 H(+) + D-mannopyranose 6-phosphate(2-) + Protein histidine ⇌ D-mannopyranose + Protein N(pi)-phospho-L-histidine  (intracellular)
   Genes: LMOSLCC2378_0024 or LMOSLCC2378_0025 or LMOSLCC2378_0026 or LMOSLCC2378_0027 or LMOSLCC2378_0113 or LMOSLCC2378_0114 or LMOSLCC2378_0115 or LMOSLCC2378_0794 or LMOSLCC2378_0795 or LMOSLCC2378_0796 or LMOSLCC2378_0797 or LMOSLCC2378_2013 or LMOSLCC2378_2016 or LMOSLCC2378_2017 or LMOSLCC2378_2018
   KEGG R02630

11. Protein-N(pai)-phosphohistidine:sugar N(pai)-phosphotransferase, EC 2.7.1.69
   2 H(+) + N-acetyl-beta-muramate 6-phosphate + Protein histidine ⇌ N-acetylmuramate + Protein N(pi)-phospho-L-histidine  (intracellular)
   Genes: LMOSLCC2378_1035
   KEGG R08559

12. ATP:D-mannose 6-phosphotransferase, EC 2.7.1.1, 2.7.1.7
   H(+) + D-mannopyranose 6-phosphate(2-) + ADP ⇌ D-mannopyranose + ATP  (intracellular)
   Genes: LMOSLCC2378_0024 or LMOSLCC2378_0025 or LMOSLCC2378_0026 or LMOSLCC2378_0027 or LMOSLCC2378_0113 or LMOSLCC2378_0114 or LMOSLCC2378_0115 or LMOSLCC2378_0794 or LMOSLCC2378_0795 or LMOSLCC2378_0796 or LMOSLCC2378_0797 or LMOSLCC2378_2013 or LMOSLCC2378_2016 or LMOSLCC2378_2017 or LMOSLCC2378_2018
   KEGG R01326

13. ATP:alpha-D-glucose 6-phosphotransferase, EC 2.7.1.1, 2.7.1.2
   H(+) + alpha-D-glucose 6-phosphate(2-) + ADP ⇌ ATP + alpha-D-glucose  (intracellular)
   Genes: LMOSLCC2378_1352
   KEGG R01786

14. Polyphosphate:D-glucose 6-phosphotransferase, EC 2.7.1.63
   an oligophosphate + alpha-D-glucose ⇌ an oligophosphate + alpha-D-glucose 6-phosphate(2-)  (intracellular)
   Genes: LMOSLCC2378_1352
   KEGG R02189

15. ATP:D-fructose 6-phosphotransferase, EC 2.7.1.1, 2.7.1.4
   H(+) + ADP + beta-D-fructofuranose 6-phosphate(2-) ⇌ beta-D-fructofuranose + ATP  (intracellular)
   Genes: LMOSLCC2378_0826
   KEGG R00760, R00867

16. D-mannose-6-phosphate aldose-ketose-isomerase, EC 5.3.1.8
   beta-D-fructofuranose 6-phosphate(2-) ⇌ D-mannopyranose 6-phosphate(2-)  (intracellular)
   Genes: LMOSLCC2378_2138
   KEGG R00772, R01819

17. N-Acetyl-D-glucosamine-6-phosphate amidohydrolase, EC 3.5.1.25
   H2O + N-acetyl-D-glucosamine 6-phosphate ⇌ acetate + 2-ammonio-2-deoxy-D-glucopyranose 6-phosphate(1-)  (intracellular)
   Genes: LMOSLCC2378_0972 or LMOSLCC2378_2136
   KEGG R02059

18. D-Glucosamine 1-phosphate 1,6-phosphomutase, EC 5.4.2.10, 5.4.2.2
   alpha-D-glucosamine 1-phosphate(1-) ⇌ 2-ammonio-2-deoxy-D-glucopyranose 6-phosphate(1-)  (intracellular)
   Genes: LMOSLCC2378_2146
   KEGG R02060

19. UDP-glucose 4-epimerase, EC 5.1.3.2
   UDP-D-glucose(2-) ⇌ UDP-alpha-D-galactose  (intracellular)
   Genes: LMOSLCC2378_2480
   KEGG R00291

20. UDP-N-acetyl-D-glucosamine 2-epimerase, EC 3.2.1.-, 3.2.1.183, 5.1.3.14
   H2O + UDP-N-acetyl-alpha-D-glucosamine(2-) ⇌ H(+) + UDP + N-acetyl-alpha-D-mannosamine  (intracellular)
   Genes: LMOSLCC2378_2541
   KEGG R00414

21. UDP-N-acetyl-D-glucosamine 2-epimerase, EC 5.1.3.14
   UDP-N-acetyl-alpha-D-glucosamine(2-) ⇌ UDP-N-acetyl-alpha-D-mannosamine  (intracellular)
   Genes: LMOSLCC2378_2541
   KEGG R00420

22. Phosphoenolpyruvate:UDP-N-acetyl-D-glucosamine 1-carboxyvinyl-transferase, EC 2.5.1.7
   UDP-N-acetyl-alpha-D-glucosamine(2-) + phosphoenolpyruvate ⇌ UDP-N-acetyl-3-O-(1-carboxylatovinyl)-alpha-D-glucosamine + phosphate  (intracellular)
   Genes: LMOSLCC2378_2530 or LMOSLCC2378_2555
   KEGG R00660

23. UDP-N-acetylmuramate:NADP+ oxidoreductase, EC 1.1.1.158
   H(+) + NADH(2-) + UDP-N-acetyl-3-O-(1-carboxylatovinyl)-alpha-D-glucosamine ⇌ UDP-N-acetyl-alpha-D-muramate + NAD(+)  (intracellular)
   Genes: LMOSLCC2378_1436
   KEGG R03191

24. UDP-N-acetylmuramate:NADP+ oxidoreductase, EC 1.1.1.158
   H(+) + UDP-N-acetyl-3-O-(1-carboxylatovinyl)-alpha-D-glucosamine + NADPH ⇌ NADP(+) + UDP-N-acetyl-alpha-D-muramate  (intracellular)
   Genes: LMOSLCC2378_1436
   KEGG R03192

25. N-Acetyl-D-glucosamine 6-phosphate 2-epimerase, EC 5.1.3.9
   N-acetyl-D-glucosamine 6-phosphate ⇌ N-acetyl-D-mannosamine-6-phosphate  (intracellular)
   Genes: LMOSLCC2378_2816
   KEGG R02087

26. N-acetylmuramate 6-phosphate hydro-lyase (N-acetyl-D-glucosamine 6-phosphate forming), EC 4.2.1.126
   (R)-lactate + N-acetyl-D-glucosamine 6-phosphate ⇌ N-acetyl-beta-muramate 6-phosphate + H2O  (intracellular)
   Genes: LMOSLCC2378_1679
   KEGG R08555

27. [1,4-(N-Acetyl-beta-D-glucosaminyl)]n glycanohydrolase, EC 3.2.1.14
   H2O + chitin ⇌ N-acetyl-D-glucosaminide + chitin  (intracellular)
   Genes: LMOSLCC2378_0123
   KEGG R02334, R06082

28. D-Mannitol:NAD+ 2-oxidoreductase, EC 3.2.1.14
   H2O + chitin ⇌ N-acetyl-D-glucosamine + chitin  (intracellular)
   Genes: LMOSLCC2378_0123
   KEGG R01206, R06081

Subsystem: Amino sugar and nucleotide sugar metabolism